One subsystem of 374_genome (pavan-kumar-s/community_modelling), a genome-scale metabolic model of an organism or community that the file does not name: 60 reactions and 4 genes.

1. 2,5-dioxopentanoate:NADP+ 5-oxidoreductase, EC 1.2.1.3, 1.1.1.70
   H2O + NADP + 2,5-Dioxopentanoate <-> 2 H+ + 2-Oxoglutarate + NADPH  (cytosol)
   Genes: NODE_2_489665_488328

2. Ethanol:NAD+ oxidoreductase, EC 1.1.1.1
   NAD + Ethanol <-> H+ + NADH + Acetaldehyde  (cytosol)
   Genes: NODE_1_530191_531333 or NODE_2_490774_489746

3. Acetaldehyde:NAD+ oxidoreductase, EC 1.2.1.3, 1.1.1.70
   H2O + NAD + Acetaldehyde -> 2 H+ + NADH + Acetate  (cytosol)
   Genes: NODE_2_489665_488328

4. aldehyde dehydrogenase, putative / antiquitin, putative, EC 1.2.1.3, 1.1.1.70
   H2O + NADP + Acetaldehyde -> 2 H+ + NADPH + Acetate  (cytosol)
   Genes: NODE_2_489665_488328

5. 3-aminopropanal:NAD+ oxidoreductase, EC 1.2.1.3, 1.1.1.70
   2 H+ + NADH + beta-Alanine <-> H2O + NAD + 3-Aminopropanal  (cytosol)
   Genes: NODE_2_489665_488328

6. Glycerol:NAD+ oxidoreductase, EC 1.1.1.1
   NAD + Glycerol <-> H+ + NADH + D-Glyceraldehyde  (cytosol)
   Genes: NODE_1_530191_531333 or NODE_2_490774_489746

7. D-Glyceraldehyde:NAD+ oxidoreductase, EC 1.2.1.3, 1.1.1.70
   H2O + NAD + D-Glyceraldehyde -> 2 H+ + NADH + Glycerate  (cytosol)
   Genes: NODE_2_489665_488328

8. 4-Aminobutyraldehyde:NAD+ oxidoreductase, EC 1.2.1.3, 1.1.1.70
   H2O + NADP + 4-Aminobutanal -> 2 H+ + NADPH + GABA  (cytosol)
   Genes: NODE_2_489665_488328

9. Retinol:NAD+ oxidoreductase, EC 1.1.1.1
   NAD + Retinol <-> H+ + NADH + Retinal  (cytosol)
   Genes: NODE_1_530191_531333 or NODE_2_490774_489746

10. Tryptamine:oxygen oxidoreductase(deaminating)(flavin-containing), EC 1.4.3.4, 1.4.3.9
   H2O + O2 + Tryptamine -> H2O2 + NH3 + Indoleacetaldehyde  (cytosol)
   Genes: NODE_2_130383_131483

11. Indole-3-acetaldehyde:NAD+ oxidoreductase, EC 1.2.1.3, 1.1.1.70
   H2O + NAD + Indoleacetaldehyde <-> 2 H+ + NADH + Indoleacetate  (cytosol)
   Genes: NODE_2_489665_488328

12. Propane-1,3-diol:NAD+ 1-oxidoreductase, EC 1.1.1.1
   H+ + NADH + Propanal <-> NAD + Optal  (cytosol)
   Genes: NODE_1_530191_531333 or NODE_2_490774_489746

13. Tyramine:oxygen oxidoreductase(deaminating)(flavin-containing), EC 1.4.3.4, 1.4.3.9
   H2O + O2 + Tyramine -> H2O2 + NH3 + 4-Hydroxyphenylacetaldehyde  (cytosol)
   Genes: NODE_2_130383_131483

14. 4-Hydroxyphenylethanol:NAD+ oxidoreductase, EC 1.1.1.1
   NAD + Tyrosol <-> H+ + NADH + 4-Hydroxyphenylacetaldehyde  (cytosol)
   Genes: NODE_1_530191_531333 or NODE_2_490774_489746

15. Aminoacetone:oxygen oxidoreductase(deaminating)(flavin-containing), EC 1.4.3.4, 1.4.3.9
   H2O + O2 + Aminoacetone -> H2O2 + NH3 + 2-Oxopropanal  (cytosol)
   Genes: NODE_2_130383_131483

16. ALDEHYDE DEHYDROGENASE, EC 1.2.1.3, 1.1.1.70
   H2O + NAD + 2-Oxopropanal -> 2 H+ + NADH + Pyruvate  (cytosol)
   Genes: NODE_2_489665_488328

17. 4-[(1R)-2-Amino-1-hydroxyethyl]-1,2-benzenediol:oxygen oxidoreductase(deaminating)(flavin-containing), EC 1.4.3.4, 1.4.3.9
   H2O + O2 + Arterenol -> H2O2 + NH3 + 3,4-Dihydroxymandelaldehyde  (cytosol)
   Genes: NODE_2_130383_131483

18. 3,4-Dihydroxyphenylethyleneglycol:NAD+ oxidoreductase, EC 1.1.1.1
   NAD + 3,4-Dihydroxyphenylethyleneglycol <-> H+ + NADH + 3,4-Dihydroxymandelaldehyde  (cytosol)
   Genes: NODE_1_530191_531333 or NODE_2_490774_489746

19. 3,4-Dihydroxymandelaldehyde:NAD+ oxidoreductase, EC 1.2.1.3, 1.1.1.70
   H2O + NAD + 3,4-Dihydroxymandelaldehyde <-> 2 H+ + NADH + Dihydroxymandelic acid  (cytosol)
   Genes: NODE_2_489665_488328

20. 4-aminobutanal:NAD+ 1-oxidoreductase, EC 1.2.1.3, 1.1.1.70
   H2O + NAD + 4-Aminobutanal -> 2 H+ + NADH + GABA  (cytosol)
   Genes: NODE_2_489665_488328

21. Phenylethylalcohol:NAD+ oxidoreductase, EC 1.1.1.1
   NAD + 2-phenylethanol <-> H+ + NADH + alpha-Tolualdehyde  (cytosol)
   Genes: NODE_1_530191_531333 or NODE_2_490774_489746

22. Phenethylamine:oxygen oxidoreductase (deaminating), EC 1.4.3.4, 1.4.3.9
   H2O + O2 + Phenethylamine -> H2O2 + NH3 + alpha-Tolualdehyde  (cytosol)
   Genes: NODE_2_130383_131483

23. 5-Hydroxytryptamine:oxygen oxidoreductase(deaminating)(flavin-containing), EC 1.4.3.4, 1.4.3.9
   H2O + O2 + Serotonin -> H2O2 + NH3 + 5-Hydroxyindoleacetaldehyde  (cytosol)
   Genes: NODE_2_130383_131483

24. 5-Hydroxyindoleacetaldehyde:NAD+ oxidoreductase, EC 1.2.1.3, 1.1.1.70
   H2O + NAD + 5-Hydroxyindoleacetaldehyde <-> 2 H+ + NADH + 5-Hydroxyindoleacetate  (cytosol)
   Genes: NODE_2_489665_488328

25. 4-[(1R)-1-Hydroxy-2-(methylamino)ethyl]-1,2-benzenediol:oxygen oxidoreductase(deaminating)(flavin-containing), EC 1.4.3.4, 1.4.3.9
   H2O + O2 + L-Adrenaline -> H2O2 + 3,4-Dihydroxymandelaldehyde + Methanamine  (cytosol)
   Genes: NODE_2_130383_131483

26. 2-Propyn-1-al:NAD+ oxidoreductase, EC 1.2.1.3, 1.1.1.70
   H2O + NAD + 2-Propyn-1-al <-> 2 H+ + NADH + Propynoate  (cytosol)
   Genes: NODE_2_489665_488328

27. D-Glucuronolactone:NAD+ oxidoreductase, EC 1.2.1.3, 1.1.1.70
   2 H2O + NAD + Glucurone -> 3 H+ + NADH + D-Glucarate  (cytosol)
   Genes: NODE_2_489665_488328

28. 4-Trimethylammoniobutanal:NAD+ 1-oxidoreductase, EC 1.2.1.3, 1.1.1.70
   H2O + NAD + 4-Trimethylammoniobutanal <-> 2 H+ + NADH + gamma-butyrobetaine  (cytosol)
   Genes: NODE_2_489665_488328

29. (S)-Methylmalonate semialdehyde:NAD+ oxidoreductase, EC 1.2.1.3, 1.1.1.70
   H2O + NAD + 3-Oxo-2-methylpropanoate <-> 2 H+ + NADH + Methylmalonate  (cytosol)
   Genes: NODE_2_489665_488328

30. N-Acetylputrescine:oxygen oxidoreductase(deaminating)(flavin-containing), EC 1.4.3.4, 1.4.3.9
   H2O + O2 + N-Acetylputrescine -> H2O2 + NH3 + N4-Acetylaminobutanal  (cytosol)
   Genes: NODE_2_130383_131483

31. N4-Acetylaminobutanal:NAD+ oxidoreductase, EC 1.2.1.3, 1.1.1.70
   H2O + NAD + N4-Acetylaminobutanal <-> 2 H+ + NADH + 4-Acetamidobutanoate  (cytosol)
   Genes: NODE_2_489665_488328

32. Imidazole acetaldehyde:NAD+ oxidoreductase, EC 1.2.1.3, 1.1.1.70
   H2O + NAD + Imidazole acetaldehyde <-> 2 H+ + NADH + 4-Imidazoleacetate  (cytosol)
   Genes: NODE_2_489665_488328

33. 4-(2-Aminoethyl)-1,2-benzenediol:oxygen oxidoreductase(deaminating)(flavin-containing), EC 1.4.3.4, 1.4.3.9
   H2O + O2 + Dopamine -> H2O2 + NH3 + Protocatechuatealdehyde  (cytosol)
   Genes: NODE_2_130383_131483

34. 3,4-Dihydroxyphenylacetaldehyde:NAD+ oxidoreductase, EC 1.2.1.3, 1.1.1.70
   H2O + NAD + Protocatechuatealdehyde <-> 2 H+ + NADH + Homoprotocatechuate  (cytosol)
   Genes: NODE_2_489665_488328

35. N-Methylhistamine:oxygen oxidoreductase (deaminating) (copper-containing), EC 1.4.3.4, 1.4.3.9
   H2O + O2 + 3-Methylhistamine -> H2O2 + NH3 + Methylimidazoleacetaldehyde  (cytosol)
   Genes: NODE_2_130383_131483

36. rxn03282, EC 1.1.1.1
   NAD + 5beta-Cholestane-3alpha,7alpha,26-triol <-> H+ + NADH + 3alpha,7alpha-Dihydroxy-5beta-cholestan-26-al  (cytosol)
   Genes: NODE_1_530191_531333 or NODE_2_490774_489746

37. 3alpha,7alpha-Dihydroxy-5beta-cholestan-26-al:NAD+ oxidoreductase, EC 1.2.1.3, 1.1.1.70
   H2O + NAD + 3alpha,7alpha-Dihydroxy-5beta-cholestan-26-al <-> 2 H+ + NADH + 3alpha,7alpha-Dihydroxy-5beta-cholestanate  (cytosol)
   Genes: NODE_2_489665_488328

38. 3-Methoxytyramine:oxygen oxidoreductase (deaminating) (copper-containing), EC 1.4.3.4, 1.4.3.9
   H2O + O2 + 3-Methoxytyramine -> H2O2 + NH3 + 3-Methoxy-4-hydroxyphenylacetaldehyde  (cytosol)
   Genes: NODE_2_130383_131483

39. L-Normetanephrine:oxygen oxidoreductase (deaminating) (copper-containing), EC 1.4.3.4, 1.4.3.9
   H2O + O2 + L-Normetanephrine -> H2O2 + NH3 + 3-Methoxy-4-hydroxyphenylglycolaldehyde  (cytosol)
   Genes: NODE_2_130383_131483

40. 3-Methoxy-4-hydroxyphenylglycolaldehyde:NAD+ oxidoreductase, EC 1.2.1.3, 1.1.1.70
   H2O + NAD + 3-Methoxy-4-hydroxyphenylglycolaldehyde <-> 2 H+ + NADH + Vanillylmandelic acid  (cytosol)
   Genes: NODE_2_489665_488328

41. L-Metanephrine:oxygen oxidoreductase (deaminating) (flavin-containing), EC 1.4.3.4, 1.4.3.9
   H2O + O2 + L-Metanephrine -> H2O2 + Methanamine + 3-Methoxy-4-hydroxyphenylglycolaldehyde  (cytosol)
   Genes: NODE_2_130383_131483

42. 3-Hydroxykynurenamine:oxygen oxidoreductase(deaminating)(flavin-containing), EC 1.4.3.4, 1.4.3.9
   O2 + 3-Hydroxykynurenamine -> H2O2 + NH3 + Quinoline-4,8-diol  (cytosol)
   Genes: NODE_2_130383_131483

43. 5-Hydroxykynurenamine:oxygen oxidoreductase(deaminating)(flavin-containing), EC 1.4.3.4, 1.4.3.9
   O2 + 5-Hydroxykynurenamine -> H2O2 + NH3 + Quinoline-4,6-diol  (cytosol)
   Genes: NODE_2_130383_131483

44. Chloroacetaldehyde:NAD+ oxidoreductase, EC 1.2.1.3, 1.1.1.70
   H2O + NAD + 2-Chloroethanal <-> 2 H+ + NADH + Chloroacetic acid  (cytosol)
   Genes: NODE_2_489665_488328

45. 3-Methylbutanol:NAD(P) oxidoreductase, EC 1.1.1.1
   NAD + Isoamyl alcohol <-> H+ + NADH + 3-Methylbutanal  (cytosol)
   Genes: NODE_1_530191_531333 or NODE_2_490774_489746

46. Aldehyde:NAD+ oxidoreductase, EC 1.2.1.3, 1.1.1.70
   H2O + NAD + Perillaldehyde <-> 2 H+ + NADH + Perillic acid  (cytosol)
   Genes: NODE_2_489665_488328

47. 1-hydroxymethylnaphthalene:NAD+ oxidoreductase, EC 1.1.1.1
   NAD + 1-Naphthalenemethanol <-> H+ + NADH + 1-Naphthaldehyde  (cytosol)
   Genes: NODE_1_530191_531333 or NODE_2_490774_489746

48. (2-naphthyl)methanol:NAD+ oxidoreductase, EC 1.1.1.1
   NAD + (2-Naphthyl)methanol <-> H+ + NADH + 2-Naphthaldehyde  (cytosol)
   Genes: NODE_1_530191_531333 or NODE_2_490774_489746

49. Trichloroethanol:NAD+ oxidoreductase, EC 1.1.1.1
   H+ + NADH + Chloral hydrate -> H2O + NAD + Trichloroethanol  (cytosol)
   Genes: NODE_1_530191_531333 or NODE_2_490774_489746

50. 1-octanal dehydrogenase (NAD+), EC 1.2.1.3, 1.1.1.70
   H2O + NAD + octanal <-> 2 H+ + NADH + octanoate  (cytosol)
   Genes: NODE_2_489665_488328

51. fatty aldehyde dehydrogenase, EC 1.2.1.3, 1.1.1.70
   H2O + NAD + 1-Octanal <-> 2 H+ + NADH + octanoate  (cytosol)
   Genes: NODE_2_489665_488328

52. alcophosphamide:NAD+ oxidoreductase, EC 1.1.1.1
   H+ + NADH + Aldophosphamide <-> NAD + Alcophosphamide  (cytosol)
   Genes: NODE_1_530191_531333 or NODE_2_490774_489746

53. 2-phenyl-1,3-propanediol monocarbamate:NAD+ oxidoreductase, EC 1.1.1.1
   NAD + 2-Phenyl-1,3-propanediol monocarbamate <-> H+ + NADH + 3-Carbamoyl-2-phenylpropionaldehyde  (cytosol)
   Genes: NODE_1_530191_531333 or NODE_2_490774_489746

54. 4-hydroxy-5-phenyltetrahydro-1,3-oxazin-2-one:NAD+ oxidoreductase, EC 1.1.1.1
   NAD + 4-Hydroxy-5-phenyltetrahydro-1,3-oxazin-2-one <-> H+ + NADH + 5-Phenyl-1,3-oxazinane-2,4-dione  (cytosol)
   Genes: NODE_1_530191_531333 or NODE_2_490774_489746

55. didemethylcitalopram:oxygen oxidoreductase(deaminating)(flavin-containing), EC 1.4.3.4, 1.4.3.9
   H2O + O2 + Didemethylcitalopram -> H2O2 + NH3 + Citalopram aldehyde  (cytosol)
   Genes: NODE_2_130383_131483

56. Citalopram:oxygen oxidoreductase(deaminating)(flavin-containing), EC 1.4.3.4, 1.4.3.9
   H2O + O2 + Citalopram -> H2O2 + Citalopram aldehyde + (CH3)2NH  (cytosol)
   Genes: NODE_2_130383_131483

57. Demethylcitalopram:oxygen oxidoreductase(deaminating)(flavin-containing), EC 1.4.3.4, 1.4.3.9
   H2O + O2 + Demethylcitalopram -> H2O2 + Methanamine + Citalopram aldehyde  (cytosol)
   Genes: NODE_2_130383_131483

58. trans-3-Chloro-2-propene-1-ol:NAD+ oxidoreductase, EC 1.1.1.1
   NAD + trans-3-Chloro-2-propene-1-ol <-> H+ + NADH + 3-Chloroallyl aldehyde  (cytosol)
   Genes: NODE_1_530191_531333 or NODE_2_490774_489746

59. cis-3-Chloro-2-propene-1-ol:NAD+ oxidoreductase, EC 1.1.1.1
   NAD + cis-3-Chloro-2-propene-1-ol <-> H+ + NADH + cis-3-Chloroallyl aldehyde  (cytosol)
   Genes: NODE_1_530191_531333 or NODE_2_490774_489746

60. 3-Butyn-1-al:NAD+ oxidoreductase, EC 1.2.1.3, 1.1.1.70
   H2O + NAD + 3-Butyn-1-al <-> 2 H+ + NADH + 3-Butynoate  (cytosol)
   Genes: NODE_2_489665_488328

Genes: NODE_2_489665_488328, NODE_1_530191_531333, NODE_2_490774_489746, NODE_2_130383_131483

Subsystem: noradrenaline and adrenaline degradation